L-leucine biosynthesis in an organism or community that the file does not name
Subsystem of Core_model_1_0_0_alpha (Subasree514/Flux_Simulations), a genome-scale metabolic model of an organism or community that the file does not name. It holds 7 reactions.

1. 2-ISOPROPYLMALATESYN-RXN:NIL (2_ISOPROPYLMALATESYN_RXN_p), EC 2.3.3.13
   H2O + 2-KETO-ISOVALERATE + ACETYL-COA -> H+ + 3-CARBOXY-3-HYDROXY-ISOCAPROATE + CO-A  (plastid)

2. 3-ISOPROPYLMALISOM-RXN:NIL (3_ISOPROPYLMALISOM_RXN_p), EC 4.2.1.33
   3-CARBOXY-3-HYDROXY-ISOCAPROATE -> 2-isopropylmaleate + H2O  (plastid)

3. RXN-8991:NIL (RXN_8991_p), EC 4.2.1.33
   H2O + 2-isopropylmaleate -> 2-D-THREO-HYDROXY-3-CARBOXY-ISOCAPROATE  (plastid)

4. 3-ISOPROPYLMALDEHYDROG-RXN:3-isopropylmalate dehydrogenase (3_ISOPROPYLMALDEHYDROG_RXN_p), EC 1.1.1.85
   NAD + 2-D-THREO-HYDROXY-3-CARBOXY-ISOCAPROATE -> (2S)-2-isopropyl-3-oxosuccinate + H+ + NADH  (plastid)

5. RXN-7800:NIL (RXN_7800_p)
   H+ + (2S)-2-isopropyl-3-oxosuccinate -> CARBON-DIOXIDE + 2K-4CH3-PENTANOATE  (plastid)

6. BRANCHED-CHAINAMINOTRANSFERLEU-RXN:Branched-chain amino acid aminotransferase (BRANCHED_CHAINAMINOTRANSFERLEU_RXN_p), EC 2.6.1.42
   L-Leucine + 2-KETOGLUTARATE <-> L-Glutamate + 2K-4CH3-PENTANOATE  (plastid)

7. BRANCHED-CHAINAMINOTRANSFERLEU-RXN:Branched-chain amino acid aminotransferase (BRANCHED_CHAINAMINOTRANSFERLEU_RXN_m), EC 2.6.1.42
   2-KETOGLUTARATE + L-Leucine <-> L-Glutamate + 2K-4CH3-PENTANOATE  (mitochondrion)